mitoMAP (james-os/Metabolic-pipeline): ROS defense
Organism: Mus musculus
5 reactions and 9 genes.

1. SPODMm 2 O2.- + 2 H+ --> H2O2 + Oxygen, EC 1.15.1.1
   2 H + 2 O2.- → Hydrogen peroxide + Oxygen  (mitochondrion)
   Genes: Sod1 or Sod2 or ENSG00000142168 or ENSG00000112096

2. GTHP H2O2 + 2 Glutathione --> Glutathione disulfide + 2 H2O
   2 Glutathione + Hydrogen peroxide → Glutathione disulfide + 2 H2O  (cytosol)
   Genes: Gpx2 or Gpx2

3. GTHO Glutathione disulfide + NADPH + H+ --> 2 Glutathione + NADP+
   Glutathione disulfide + H + NADPH → 2 Glutathione + NADP  (cytosol)
   Genes: Gsr or ENSG00000104687

4. GTHPm H2O2 + 2 Glutathione --> Glutathione disulfide + 2 H2O, EC 1.11.1.9
   2 Glutathione + Hydrogen peroxide → Glutathione disulfide + 2 H2O  (mitochondrion)
   Genes: Gpx1 or ENSG00000233276

5. GTHOm Glutathione disulfide + NADPH + H+ --> 2 Glutathione + NADP+, EC 1.8.1.7
   Glutathione disulfide + H + NADPH → 2 Glutathione + NADP  (mitochondrion)
   Genes: Gsr or ENSG00000104687

Genes: Sod1, Sod2, ENSG00000142168, ENSG00000112096, Gpx2, Gpx1, ENSG00000233276, Gsr, ENSG00000104687